NAD Biosynthesis in Komagataella phaffii GS115
Subsystem of iFS670 (fjsaitua/RY-dFBA), a genome-scale metabolic model of Komagataella phaffii GS115. It holds 18 reactions and 10 genes.

reaction | equation | compartment | EC | gene rule | PMID
NAD kinase | ATP + NAD+ => H+ + NADP+ + ADP | cytoplasm | 2.7.1.23 | PAS_chr4_0912 or PAS_chr1-4_0124 | -
NAD kinase, mitochondrial | NAD+ + ATP => H+ + ADP + NADP+ | mitochondrion | 2.7.1.23 | PAS_chr1-4_0124 or PAS_chr4_0912 | -
NAD synthase nh3, nuclear | ATP + Deamino-NAD+ + Ammonium => H+ + AMP + NAD+ + Diphosphate | nucleus | 6.3.1.5, 6.3.5.1 | PAS_chr4_0233 | -
nicotinamide-nucleotide adenylyltransferase, mitochondrial | H+ + ATP + NMN => NAD+ + Diphosphate | mitochondrion | 2.7.7.1, 2.7.7.18 | PAS_chr1-4_0181 | -
nicotinamidase, reversible | H2O + Nicotinamide <=> Ammonium + Nicotinate | cytoplasm | - | PAS_chr3_0361 | -
NAPRTase | H+ + 5-Phospho-alpha-D-ribose 1-diphosphate + Nicotinate => Diphosphate + Nicotinate D-ribonucleotide | cytoplasm | 2.4.2.11 | PAS_chr2-1_0221 | -
nicotinate-nucleotide adenylyltransferase | H+ + ATP + Nicotinate D-ribonucleotide => Diphosphate + Deamino-NAD+ | cytoplasm | - | PAS_chr1-4_0181 | -
NAD synthase nh3 | ATP + Ammonium + Deamino-NAD+ => H+ + AMP + Diphosphate + NAD+ | cytoplasm | 6.3.1.5, 6.3.5.1 | PAS_chr4_0233 | -
nicotinamidase, reversible, mitochondrial | H2O + Nicotinamide <=> Ammonium + Nicotinate | mitochondrion | 3.5.1.19 | PAS_chr3_0361 | -
NAPRTase, mitochondrial | H+ + Nicotinate + 5-Phospho-alpha-D-ribose 1-diphosphate => Diphosphate + Nicotinate D-ribonucleotide | mitochondrion | 2.4.2.11 | PAS_chr2-1_0221 | -
nicotinate-nucleotide adenylyltransferase, mitochondrial | H+ + ATP + Nicotinate D-ribonucleotide => Diphosphate + Deamino-NAD+ | mitochondrion | 2.7.7.1, 2.7.7.18 | PAS_chr1-4_0181 | -
nicotinate-nucleotide diphosphorylase carboxylating | 2 H+ + 5-Phospho-alpha-D-ribose 1-diphosphate + Quinolinate => CO2 + Diphosphate + Nicotinate D-ribonucleotide | cytoplasm | 2.4.2.19 | PAS_chr3_0915 | -
nicotinate-nucleotide diphosphorylase carboxylating, mitochondrial | 2 H+ + 5-Phospho-alpha-D-ribose 1-diphosphate + Quinolinate => CO2 + Diphosphate + Nicotinate D-ribonucleotide | mitochondrion | 2.4.2.19 | PAS_chr3_0915 | -
Nicotinamide N-methyltransferase | S-Adenosyl-L-methionine + Nicotinamide => S-Adenosyl-L-homocysteine + 1-Methylnicotinamide | cytoplasm | 2.1.1.1 | PAS_chr3_1002 | -
purine-nucleoside phosphorylase Adenosine, mitochondrial | Phosphate + Adenosine <=> Adenine + alpha-D-Ribose 1-phosphate | mitochondrion | 2.4.2.1 | PAS_chr1-1_0132 | -
purine-nucleoside phosphorylase Guanosine, mitochondrial | Phosphate + Guanosine <=> alpha-D-Ribose 1-phosphate + Guanine | mitochondrion | 2.4.2.1, 2.4.2.15 | PAS_chr1-1_0132 | -
ribosylnicotinamide kinase | ATP + N-Ribosylnicotinamide => H+ + ADP + NMN | cytoplasm | 2.7.1.22 | PAS_chr2-2_0359 | -
nicotinamide-nucleotide adenylyltransferase | H+ + ATP + NMN => Diphosphate + NAD+ | cytoplasm | 2.7.7.1, 2.7.7.18 | PAS_chr1-4_0181 | -